SRR9219910.asm1 (Gibbons-Lab/2021_microbiome_course_data): Pyruvate metabolism
Organism: an organism or community that the file does not name
20 reactions and 42 genes.
The model file names no subsystems; reactions are grouped by the subsystem or pathway that their identifiers have in BiGG, VMH, KEGG or MetaCyc, so a group may be only a fragment of its pathway.

1. AADb
   Acetate + ATP <-> Acetyl-adenylate + Diphosphate  (cytosol)
   Genes: k141_195_63

2. AADa
   Acetyl-adenylate + CoA <-> Acetyl-CoA + AMP  (cytosol)
   Genes: k141_195_63

3. Acetaldehyde dehydrogenase (acetylating) (ACALD), EC 1.2.1.10
   Acetaldehyde + CoA + NAD+ <-> Acetyl-CoA + H+ + NADH  (cytosol)
   Genes: k141_13_21 or k141_181_56 or k141_30_30 or k141_98_18

4. Phosphotransacetylase (PTAr), EC 2.3.1.8
   Acetyl-CoA + Phosphate <-> Acetyl phosphate + CoA  (cytosol)
   Genes: k141_30_33 or k141_30_38 or k141_42_28

5. Acetate kinase (ACKr), EC 2.7.2.1, 2.7.2.15
   Acetate + ATP <-> Acetyl phosphate + ADP  (cytosol)
   Genes: k141_170_30 or k141_42_27 or k141_97_113

6. Succinyl-CoA:acetate CoA transferase (SUCOAACTr), EC 2.8.3.18
   Acetate + Succinyl-CoA <-> Acetyl-CoA + Succinate  (cytosol)
   Genes: k141_148_58

7. 2-alpha-Hydroxyethylthiamine diphosphate lipoamide (ACLS_d)
   Hydroxy ethyl Thiamin diphosphate + Lipoamide <-> S-Acetyldihydrolipoamide + Thiamine diphosphate  (cytosol)
   Genes: k141_32_26

8. Acetyl-CoA synthetase (ACS), EC 6.2.1.1
   Acetate + ATP + CoA -> Acetyl-CoA + AMP + Diphosphate  (cytosol)
   Genes: k141_101_106 or k141_195_63

9. Alcohol dehydrogenase (L-lactaldehyde) (ALCD22_L), EC 1.1.1.21, 1.1.1.6, 1.1.1.78
   L-Lactaldehyde + NAD+ <-> H+ + Methylglyoxal + NADH  (cytosol)
   Genes: k141_41_45 or k141_98_13

10. Aldose reductase (acetol) (ALR3)
   Acetol cytosol + H+ + NADPH -> (S)-Propane-1,2-diol + NADP+  (cytosol)
   Genes: k141_13_21 or k141_181_55

11. (S)-Malate:(acceptor) oxidoreductase (DMALRED), EC 1.1.5.4
   FAD + L-Malate -> FADH2 + Oxaloacetate  (cytosol)
   Genes: k141_110_65

12. Oxaloacetate decarboxylase (OAADC), EC 1.1.1.38, 1.1.1.40, 4.1.1.3
   H+ + Oxaloacetate -> CO2 + Pyruvate  (cytosol)
   Genes: k141_30_38 or k141_97_112

13. D-lactate dehydrogenase (LDH_D), EC 1.1.1.28
   D-Lactate + NAD+ <-> H+ + NADH + Pyruvate  (cytosol)
   Genes: k141_110_140 or k141_181_92 or k141_186_18

14. Pyruvate formate lyase (PFL), EC 2.3.1.54
   CoA + Pyruvate -> Acetyl-CoA + Formate  (cytosol)
   Genes: k141_101_101 or k141_149_17 or k141_55_65 or (k141_101_101 and k141_55_64) or (k141_149_16 and k141_149_17) or (k141_149_17 and k141_192_20) or (k141_170_31 and k141_55_64) or (k141_192_19 and k141_192_20) or (k141_55_64 and k141_55_65) or (k141_101_101 and k141_55_64 and k141_55_65)

15. Pyruvate flavodoxin oxidoreductase (PFOR), EC 1.2.7.-, 1.2.7.1
   CoA + Flavodoxin (oxidized) - obsolete + H+ + Pyruvate -> Acetyl-CoA + CO2 + Flavodoxin (reduced) - obsolete  (cytosol)
   Genes: (k141_148_32 and k141_186_21) or (k141_160_94 and k141_186_21)

16. D-Lactaldehyde NAD+ oxidoreductase (glutathione-formylating) (LALDO)
   Reduced glutathione + D-Lactaldehyde + NAD+ <-> H+ + (R)-S-Lactoylglutathione + NADH  (cytosol)
   Genes: k141_98_13

17. L LACD (L_LACD)
   2 Ferricytochrome c C42H52FeN8O6S2 + L-Lactate -> 2 Ferrocytochrome c C42H53FeN8O6S2 + Pyruvate  (cytosol)
   Genes: k141_218_12

18. Sodium transport out via ABC system (NAabcO), EC 3.6.3.15, 3.6.3.7
   ATP [cytosol] + H2O [cytosol] + Sodium [cytosol] -> ADP [cytosol] + H+ [cytosol] + Sodium [extracellular space] + Phosphate [cytosol]
   Genes: k141_74_2

19. Alcohol dehydrogenase  reverse rxn  acetaldehyde   ethanol (ALCD2ir), EC 1.1.1.1, 1.1.1.71
   Acetaldehyde + H+ + NADH <-> Ethanol + NAD+  (cytosol)
   Genes: k141_101_66 or k141_102_16 or k141_172_5 or k141_195_44 or k141_209_133 or k141_72_13 or k141_98_13

20. Alcohol dehydrogenase (ethanol) (ALCD2x), EC 1.1.1.1, 1.1.1.71
   Ethanol + NAD+ <-> Acetaldehyde + H+ + NADH  (cytosol)
   Genes: k141_102_16 or k141_13_21 or k141_172_5 or k141_30_28 or k141_98_13

Genes: k141_195_63, k141_13_21, k141_181_56, k141_30_30, k141_98_18, k141_170_30, k141_42_27, k141_97_113, k141_32_26, k141_101_106, k141_41_45, k141_98_13, k141_101_66, k141_102_16, k141_172_5, k141_195_44, k141_209_133, k141_72_13, k141_30_28, k141_181_55, k141_110_65, k141_110_140, k141_181_92, k141_186_18, k141_218_12, k141_74_2, k141_30_38, k141_97_112, k141_101_101, k141_149_17, k141_55_65, k141_55_64, k141_149_16, k141_192_20, k141_170_31, k141_192_19, k141_148_32, k141_186_21, k141_160_94, k141_30_33, k141_42_28, k141_148_58